AGORA2 Acinetobacter baumannii Naval 72: Fatty acid oxidation
Organism: Acinetobacter baumannii Naval 72
8 reactions and 10 genes.

1. acetyl-CoA C-acyltransferase (butanoyl-CoA) (r), EC 2.3.1.16
   Acetyl-CoA + Butanoyl-CoA <=> 3-Oxohexanoyl-CoA + Coenzyme A  (cytosol)
   Genes: (ACINNAV72_RS05830 or ACINNAV72_RS18430 or ACINNAV72_RS07295 or ACINNAV72_RS18475 or ACINNAV72_RS12915) or (ACINNAV72_RS18430 or ACINNAV72_RS05830 or ACINNAV72_RS12600 or ACINNAV72_RS07295 or ACINNAV72_RS15650 or ACINNAV72_RS12915 or ACINNAV72_RS15455 or ACINNAV72_RS18475)

2. acetyl-CoA C-acyltransferase (hexanoyl-CoA) (r), EC 2.3.1.16
   Acetyl-CoA + Hexanoyl-CoA (n-C6:0CoA) <=> 3-Oxooctanoyl-CoA + Coenzyme A  (cytosol)
   Genes: ACINNAV72_RS12915 or ACINNAV72_RS18475 or ACINNAV72_RS07295 or ACINNAV72_RS18430 or ACINNAV72_RS05830

3. acetyl-CoA C-acyltransferase (octanoyl-CoA) (r), EC 2.3.1.16
   Acetyl-CoA + Octanoyl-CoA (n-C8:0CoA) <=> 3-Oxodecanoyl-CoA + Coenzyme A  (cytosol)
   Genes: ACINNAV72_RS18475 or ACINNAV72_RS12915 or ACINNAV72_RS07295 or ACINNAV72_RS05830 or ACINNAV72_RS18430

4. acetyl-CoA C-acyltransferase (decanoyl-CoA) (r), EC 2.3.1.16
   Acetyl-CoA + Decanoyl-CoA (n-C10:0CoA) <=> 3-Oxododecanoyl-CoA + Coenzyme A  (cytosol)
   Genes: ACINNAV72_RS12915 or ACINNAV72_RS18475 or ACINNAV72_RS07295 or ACINNAV72_RS05830 or ACINNAV72_RS18430

5. acetyl-CoA C-acyltransferase (dodecanoyl-CoA) (r), EC 2.3.1.16
   Acetyl-CoA + Dodecanoyl-CoA (n-C12:0CoA) <=> 3-Oxotetradecanoyl-CoA + Coenzyme A  (cytosol)
   Genes: ACINNAV72_RS12915 or ACINNAV72_RS18475 or ACINNAV72_RS05830 or ACINNAV72_RS18430 or ACINNAV72_RS07295

6. acetyl-CoA C-acyltransferase (tetradecanoyl-CoA) (r), EC 2.3.1.16
   Acetyl-CoA + Tetradecanoyl-CoA (n-C14:0CoA) <=> 3-oxopalmitoyl-CoA(4-) + Coenzyme A  (cytosol)
   Genes: ACINNAV72_RS18475 or ACINNAV72_RS12915 or ACINNAV72_RS07295 or ACINNAV72_RS05830 or ACINNAV72_RS18430

7. Acetyl Coenzyme A Acp Transacylase, EC 2.3.1.38
   acyl carrier protein + Acetyl-CoA <=> Acetyl-ACP + Coenzyme A  (cytosol)
   Genes: ACINNAV72_RS20980 and unknown gene

8. Malonyl Coenzyme A-Acp Transacylase, EC 2.3.1.85
   acyl carrier protein + Malonyl-CoA <=> Coenzyme A + Malonyl-[acyl-carrier protein]  (cytosol)
   Genes: ACINNAV72_RS16995